Path2Models BMID000000142694: Novobiocin biosynthesis
Organism: Synechocystis sp. PCC 6803
1 reaction and 2 genes.
The model assigns no subsystems; reactions are grouped by the KEGG pathway of their KEGG reaction, so a group may be only a fragment of its pathway. Arrows are two-way because the pipeline did not curate directions.

reaction | equation | compartment | EC | gene rule | PMID
L-tyrosine:2-oxoglutarate aminotransferase | 2-oxoglutarate + L-tyrosine zwitterion ⇌ 3-(4-hydroxyphenyl)pyruvate + L-glutamate | intracellular | 2.6.1.1, 2.6.1.5, 2.6.1.57, 2.6.1.9 | MYO_123210 or MYO_112970 | -

Genes: MYO_123210, MYO_112970